JX_bin_23_pep (JianfengLiu1/Biohydrogen_GEMs_iMeta): Glycine and Serine Metabolism
Organism: an organism or community that the file does not name
5 reactions and 3 genes.
The model file names no subsystems; reactions are grouped by the subsystem or pathway that their identifiers have in BiGG, VMH, KEGG or MetaCyc, so a group may be only a fragment of its pathway.

1. 4-hydroxy-L-threonine aldolase (4HTHRA)
   4-Hydroxy-L-threonine <=> Glycolaldehyde + Glycine  (cytosol)

2. Glycine hydroxymethyltransferase, reversible (GHMT2r), EC 2.1.2.1
   L-Serine + 5,6,7,8-Tetrahydrofolate <=> Glycine + H2O + 5,10-Methylenetetrahydrofolate  (cytosol)
   Genes: JX_bin_23_GM000894

3. Phosphoglycerate dehydrogenase (PGCD), EC 1.1.1.95
   3-Phospho-D-glycerate + NAD+ => 3-Phosphohydroxypyruvate + H+ + NADH  (cytosol)

4. Phosphoserine transaminase (PSERT), EC 2.6.1.52
   3-Phosphohydroxypyruvate + L-Glutamate => 2-Oxoglutarate + O-Phospho-L-serine  (cytosol)
   Genes: JX_bin_23_GM001308

5. Phosphoserine phosphatase (L-serine) (PSP_L), EC 3.1.3.3
   H2O + O-Phospho-L-serine => Phosphate + L-Serine  (cytosol)
   Genes: JX_bin_23_GM000987